JX_bin_33_pep (JianfengLiu1/Biohydrogen_GEMs_iMeta): genome-scale metabolic model of an organism or community that the file does not name
File JX_bin_33_pep.xml in the GitHub repository JianfengLiu1/Biohydrogen_GEMs_iMeta.

The model has 613 reactions, 488 metabolites and 239 genes. Metabolites by compartment: cytosol 360, extracellular space 94, periplasm 34.
The model file names no subsystems; reactions are grouped by the subsystem or pathway that their identifiers have in BiGG, VMH, KEGG or MetaCyc, so a group may be only a fragment of its pathway.

Subsystems (reactions, genes):
- Reactions with no subsystem: 95, 2
- Transport: 58, 46
- Cofactor and Prosthetic Group Biosynthesis: 49, 27
- Nucleotide Salvage Pathway: 32, 11
- Transport, Inner Membrane: 26, 18
- Alternate Carbon Metabolism: 25, 16
- Purine and Pyrimidine Biosynthesis: 22, 18
- Transport, Outer Membrane Porin: 17, 1
- Cell Envelope Biosynthesis: 16, 6
- Valine, leucine, and isoleucine metabolism: 15, 10
- Inorganic Ion Transport and Metabolism: 15, 7
- Amino Acid Metabolism: 14, 4
- Arginine and proline metabolism: 14, 11
- Threonine and Lysine Metabolism: 12, 8
- Glycolysis / Gluconeogenesis: 12, 17
- Transport, extracellular: 11, 4
- Methionine Metabolism: 10, 4
- ATP-driven transport: 10, 3
- Histidine metabolism: 10, 8
- Oxidative Phosphorylation: 8, 5
- Citric Acid Cycle: 7, 8
- Tyrosine, Tryptophan, and Phenylalanine Metabolism: 7, 7
- Glycine and Serine Metabolism: 6, 4
- Cofactor and Prosthetic Group Metabolism: 6, 2
- Folate Metabolism: 6, 2
- Metabolite Repair: 6, 1
- Cysteine Metabolism: 5, 5
- Vitamins and Cofactor Biosynthesis: 4, 1
- Fructose and mannose metabolism: 4, 3
- Pyruvate metabolism: 3, 2
- Nitrogen metabolism: 3, 3
- Alanine and Aspartate Metabolism: 3, 3
- Sulfur metabolism: 3, 0
- Aromatic Compound degradation: 3, 0
- Galactose metabolism: 3, 1
- Glycerophospholipid metabolism: 3, 1
- Fatty acid activation: 3, 1
- Exchange and demand reactions: 3, 0
- Channel-type facilitator: 3, 2
- Secondary transporters: 3, 3
- Amino acids and related molecules: 3, 1
- Pentose phosphate pathway: 3, 2
- Murein Recycling: 2, 1
- Carbohydrate Metabolism: 2, 1
- Thiamine metabolism: 2, 1
- Carbohydrates and related molecules: 2, 1
- Purine metabolism: 2, 1
- Amino acid metabolism: Valine, Leucine and Isoleucine biosynthesis: 2, 1
- Biomass and maintenance functions: 2, 2
- Pyrimidine metabolism: 2, 1
- Transport of unknown mechanism: 2, 0
- PEP-dependent transporter: 2, 0
- Pantothenate and CoA biosynthesis: 1, 0
- Transport, ABC system: 1, 1
- Cofactor and Prosthetic Group Biosynthesis, Thiamine Metabolism: 1, 0
- Alanine, aspartate and glutamate metabolism: 1, 0
- Propanoate metabolism: 1, 1
- Alternate Carbon, Butanediol Metabolism: 1, 1
- Ubiquinone Biosynthesis: 1, 0
- Nicotinate and nicotinamide metabolism: 1, 1
- Nucleotide Metabolism: 1, 1
- Pyrimidine metabolism (De novo): 1, 0
- Fatty Acid Degradation: 1, 1
- Methane metabolism: 1, 2
- Iron uptake and metabolism: 1, 0
- Central Metabolism: 1, 1
- Glutamate metabolism: 1, 1
- Lipid Metabolism: 1, 0
- Hydrogen production: 1, 1
- Butanoate metabolism: 1, 1
- Terpenoid backbone biosynthesis: 1, 0
- Starch and sucrose metabolism: 1, 1
- Cysteine and methionine metabolism: 1, 0
- Inositol phosphate metabolism: 1, 0
- Other: 1, 0
- NAD Metabolism: 1, 0
- TCA cycle: 1, 2
- Glycolysis: 1, 0
- Oxidoreduction of electron transfer metabolites: 1, 0
- Folate biosynthesis: 1, 0
- Tryptophan metabolism: 1, 3
- Aminosugar metabolism: 1, 1
- Amino sugar and nucleotide sugar metabolism: 1, 0
- UREA CYCLE: 1, 0

Biomass reaction Biomass reaction: 0.000223 10-Formyltetrahydrofolate + 0.513689 L-Alanine + 0.000223 S-Adenosyl-L-methionine + 0.295792 L-Arginine + 0.241055 L-Asparagine + 0.241055 L-Aspartate + 54.1248 ATP + 0.005205 Calcium + 0.005205 Chloride + 0.000576 Coenzyme A + 0.0001 Co2+ + 0.133508 CTP + 0.000709 Copper + 0.09158 L-Cysteine + 0.026166 DATP + 0.027017 DCTP + 0.027017 DGTP + 0.026166 DTTP + 0.000223 Flavin adenine dinucleotide oxidized + 0.006715 Fe2+ + 0.007808 Iron (Fe3+) + 0.26316 L-Glutamine + 0.26316 L-Glutamate + 0.612638 Glycine + 0.215096 GTP + 48.6015 H2O + 0.094738 L-Histidine + 0.290529 L-Isoleucine + 0.195193 Potassium + 0.450531 L-Leucine + 0.343161 L-Lysine + 0.153686 L-Methionine + 0.008675 Magnesium + 0.000223 5,10-Methylenetetrahydrofolate + 0.000691 Manganese + 0.0001 Menaquinol 8 + 0.001831 Nicotinamide adenine dinucleotide + 0.000447 Nicotinamide adenine dinucleotide phosphate + 0.185265 L-Phenylalanine + 0.221055 L-Proline + 0.000223 Pyridoxal 5'-phosphate + 0.000223 Riboflavin C17H20N4O6 + 0.215792 L-Serine + 0.004338 Sulfate + 0.000223 5,6,7,8-Tetrahydrofolate + 0.000223 Thiamine diphosphate + 0.253687 L-Threonine + 0.056843 L-Tryptophan + 0.137896 L-Tyrosine + 0.1 Undecaprenyl-diphospho-N-acetylmuramoyl-(N-acetylglucosamine)-L-ala-D-glu-meso-2,6-diaminopimeloyl-D-ala-D-ala + 0.144104 UTP + 0.423162 L-Valine + 0.000341 Zinc => 53.95 ADP + 53.95 H+ + 53.9457 Phosphate + 0.773903 Diphosphate